Model Exported from COBRA Toolbox (emilpaulitz/PCM): Valine, leucine and isoleucine degradation
Organism: an organism or community that the file does not name
16 reactions and 69 genes.

reaction | equation | compartment | EC | gene rule | PMID
R01090: L-Leucine:2-oxoglutarate aminotransferase | alpha-Ketoglutarate, 2-Oxoglutarate + L-Leucine <=> Glutamate + 4-Methyl-2-oxopentanoate | chloroplast | 2.6.1.42 | CFC21_002162 or CFC21_011835 or CFC21_018425 or CFC21_024867 or CFC21_059583 or CFC21_063619 or CFC21_069138 | -
R01214: L-Valine:2-oxoglutarate aminotransferase | alpha-Ketoglutarate, 2-Oxoglutarate + L-Valine <=> Glutamate + 3-Methyl-2-oxobutanoate | chloroplast | 2.6.1.42 | CFC21_002162 or CFC21_011835 or CFC21_018425 or CFC21_024867 or CFC21_059583 or CFC21_063619 or CFC21_069138 | -
R02199: L-Isoleucine:2-oxoglutarate aminotransferase | alpha-Ketoglutarate, 2-Oxoglutarate + H+, proton + L-Isoleucine <=> Glutamate + (S)-3-Methyl-2-oxopentanoic acid | chloroplast | 2.6.1.42 | CFC21_002162 or CFC21_011835 or CFC21_018425 or CFC21_024867 or CFC21_059583 or CFC21_063619 or CFC21_069138 | -
R07603: rxn07434 | ThPP, Thiamine pyrophosphate + (S)-3-Methyl-2-oxopentanoic acid => CO2, carbon dioxide + 2-Methyl-1-hydroxybutyl-ThPP | chloroplast | 1.2.4.4 | lcl_CM022221.1_prot_KAF7047799.1_909 or lcl_CM022221.1_prot_KAF7047800.1_911 or lcl_CM022221.1_prot_KAF7047801.1_910 or lcl_CM022221.1_prot_KAF7047802.1_912 or lcl_CM022223.1_prot_KAF7057785.1_1496 or lcl_CM022223.1_prot_KAF7057786.1_1494 or lcl_CM022223.1_prot_KAF7057787.1_1495 or lcl_CM022224.1_prot_KAF7064408.1_1577 or lcl_CM022224.1_prot_KAF7064409.1_1576 or lcl_CM022224.1_prot_KAF7064410.1_1575 or lcl_CM022224.1_prot_KAF7064411.1_1579 or lcl_CM022224.1_prot_KAF7064412.1_1578 or lcl_CM022225.1_prot_KAF7071389.1_1717 or lcl_CM022225.1_prot_KAF7071390.1_1718 or lcl_CM022225.1_prot_KAF7071391.1_1719 | -
R07599: rxn07430 | ThPP, Thiamine pyrophosphate + 3-Methyl-2-oxobutanoate => CO2, carbon dioxide + 2-Methyl-1-hydroxypropyl-ThPP | chloroplast | 1.2.4.4 | lcl_CM022221.1_prot_KAF7047799.1_909 or lcl_CM022221.1_prot_KAF7047800.1_911 or lcl_CM022221.1_prot_KAF7047801.1_910 or lcl_CM022221.1_prot_KAF7047802.1_912 or lcl_CM022223.1_prot_KAF7057785.1_1496 or lcl_CM022223.1_prot_KAF7057786.1_1494 or lcl_CM022223.1_prot_KAF7057787.1_1495 or lcl_CM022224.1_prot_KAF7064408.1_1577 or lcl_CM022224.1_prot_KAF7064409.1_1576 or lcl_CM022224.1_prot_KAF7064410.1_1575 or lcl_CM022224.1_prot_KAF7064411.1_1579 or lcl_CM022224.1_prot_KAF7064412.1_1578 or lcl_CM022225.1_prot_KAF7071389.1_1717 or lcl_CM022225.1_prot_KAF7071390.1_1718 or lcl_CM022225.1_prot_KAF7071391.1_1719 | -
R07601: rxn07432 | ThPP, Thiamine pyrophosphate + 4-Methyl-2-oxopentanoate => CO2, carbon dioxide + 3-Methyl-1-hydroxybutyl-ThPP | chloroplast | 1.2.4.4 | lcl_CM022221.1_prot_KAF7047799.1_909 or lcl_CM022221.1_prot_KAF7047800.1_911 or lcl_CM022221.1_prot_KAF7047801.1_910 or lcl_CM022221.1_prot_KAF7047802.1_912 or lcl_CM022223.1_prot_KAF7057785.1_1496 or lcl_CM022223.1_prot_KAF7057786.1_1494 or lcl_CM022223.1_prot_KAF7057787.1_1495 or lcl_CM022224.1_prot_KAF7064408.1_1577 or lcl_CM022224.1_prot_KAF7064409.1_1576 or lcl_CM022224.1_prot_KAF7064410.1_1575 or lcl_CM022224.1_prot_KAF7064411.1_1579 or lcl_CM022224.1_prot_KAF7064412.1_1578 or lcl_CM022225.1_prot_KAF7071389.1_1717 or lcl_CM022225.1_prot_KAF7071390.1_1718 or lcl_CM022225.1_prot_KAF7071391.1_1719 | -
R07618: enzyme N6-(dihydrolipoyl)lysine:NAD+ oxidoreductase | NAD+ + Enzyme N6-(dihydrolipoyl)lysine <=> NADH + H+, proton + Enzyme N6-(lipoyl)lysine | chloroplast | 1.8.1.4 | (lcl_CM022214.1_prot_KAF7003755.1_5780 or lcl_CM022215.1_prot_KAF7011171.1_6044 or lcl_CM022216.1_prot_KAF7018499.1_5896) and (lcl_CM022211.1_prot_KAF6982340.1_847 or lcl_CM022212.1_prot_KAF6987888.1_1017) and At2g35370 and (lcl_CM022217.1_prot_KAF7023211.1_3270 or lcl_CM022218.1_prot_KAF7030142.1_3669 or lcl_CM022219.1_prot_KAF7037214.1_3231) | -
R00238: acetyl-CoA:acetyl-CoA C-acetyltransferase | 2 [FA0705] CoA 2:0 [Acetyl coenzyme A] + 4 H+, proton <=> CoA + Acetoacetyl-CoA | chloroplast | 2.3.1.16, 2.3.1.9 | lcl_CM022215.1_prot_KAF7005883.1_580 or lcl_CM022216.1_prot_KAF7013196.1_414 or lcl_CM022223.1_prot_KAF7058388.1_2115 or lcl_CM022224.1_prot_KAF7065016.1_2199 or lcl_CM022224.1_prot_KAF7065017.1_2198 | -
R01978: acetyl-CoA:acetoacetyl-CoA C-acetyltransferase (thioester-hydrolysing, carboxymethyl-forming) | H2O, water + [FA0705] CoA 2:0 [Acetyl coenzyme A] + Acetoacetyl-CoA => CoA + (S)-3-Hydroxy-3-methylglutaryl-CoA | chloroplast | 2.3.3.10 | Potri.003G120300 or Potri.001G111700 or Potri.003G120400 | -
R02085: (S)-3-hydroxy-3-methylglutaryl-CoA hydro-lyase (trans-3-methylglutaconyl-CoA-forming) | (S)-3-Hydroxy-3-methylglutaryl-CoA => H2O, water + 3-Methylglutaconyl-CoA | chloroplast | 4.2.1.18 | Potri.001G153300 or Potri.003G080800 | -
R04224: (S)-3-hydroxyisobutyryl-CoA hydro-lyase | H2O, water + 2-Methylprop-2-enoyl-CoA <=> (S)-3-Hydroxyisobutyryl-CoA | chloroplast | 4.2.1.17 | Naga_100220g12 or Naga_100034g21 or Naga_100466g3 or Naga_100113g7 or Naga_100196g7 or Naga_100268g10 or Naga_100001g38 or Naga_100006g36 or Naga_100006g32 | -
R05064: (S)-3-hydroxyisobutyryl-CoA hydrolase | H2O, water + (S)-3-Hydroxyisobutyryl-CoA => CoA + 4 H+, proton + (S)-3-Hydroxyisobutyrate | chloroplast | 3.1.2.4 | Potri.006G264200 or Potri.010G170200 or Potri.006G277300 or Potri.018G018800 or Potri.T131000 or Potri.018G004100 or Potri.T151600 or Potri.002G057700 or Potri.001G156900 or Potri.018G004200 or Potri.006G264250 or Potri.014G057400 or Potri.014G179000 or Potri.006G155700 | -
R04204: (2S,3S)-3-hydroxy-2-methylbutanoyl-CoA hydro-liase | (2S,3S)-3-Hydroxy-2-methylbutanoyl-CoA <=> H2O, water + 2-Methylbut-2-enoyl-CoA | chloroplast | 4.2.1.17 | Naga_100220g12 or Naga_100034g21 or Naga_100466g3 or Naga_100113g7 or Naga_100196g7 or Naga_100268g10 or Naga_100001g38 or Naga_100006g36 or Naga_100006g32 | -
R01360: (S)-3-hydroxy-3-methylglutaryl-CoA acetoacetate-lyase (acetyl-CoA-forming) | (S)-3-Hydroxy-3-methylglutaryl-CoA => [FA0705] CoA 2:0 [Acetyl coenzyme A] + 4 H+, proton + Acetoacetate | chloroplast | 4.1.3.4 | Potri.001G274100 or Potri.009G068600 or Potri.006G036800 or Potri.016G035100 | -
R00927: acetyl-CoA:propanoyl-CoA 2-C-acetyltransferase; | [FA0705] CoA 2:0 [Acetyl coenzyme A] + Propanoyl-CoA <=> CoA + 2-Methylacetoacetyl-CoA | chloroplast | 2.3.1.16, 2.3.1.9 | - | -
R02765: methylmalonyl-CoA epimerase | (R)-Methylmalonyl-CoA => (S)-Methylmalonyl-CoA | chloroplast | 5.1.99.1 | Potri.018G056200 | -

Genes: CFC21_002162, CFC21_011835, CFC21_018425, CFC21_024867, CFC21_059583, CFC21_063619, CFC21_069138, lcl_CM022214.1_prot_KAF7003755.1_5780, lcl_CM022215.1_prot_KAF7011171.1_6044, lcl_CM022216.1_prot_KAF7018499.1_5896, lcl_CM022211.1_prot_KAF6982340.1_847, lcl_CM022212.1_prot_KAF6987888.1_1017, At2g35370, lcl_CM022217.1_prot_KAF7023211.1_3270, lcl_CM022218.1_prot_KAF7030142.1_3669, lcl_CM022219.1_prot_KAF7037214.1_3231, lcl_CM022215.1_prot_KAF7005883.1_580, lcl_CM022216.1_prot_KAF7013196.1_414, lcl_CM022223.1_prot_KAF7058388.1_2115, lcl_CM022224.1_prot_KAF7065016.1_2199, lcl_CM022224.1_prot_KAF7065017.1_2198, lcl_CM022221.1_prot_KAF7047799.1_909, lcl_CM022221.1_prot_KAF7047800.1_911, lcl_CM022221.1_prot_KAF7047801.1_910, lcl_CM022221.1_prot_KAF7047802.1_912, lcl_CM022223.1_prot_KAF7057785.1_1496, lcl_CM022223.1_prot_KAF7057786.1_1494, lcl_CM022223.1_prot_KAF7057787.1_1495, lcl_CM022224.1_prot_KAF7064408.1_1577, lcl_CM022224.1_prot_KAF7064409.1_1576, lcl_CM022224.1_prot_KAF7064410.1_1575, lcl_CM022224.1_prot_KAF7064411.1_1579, lcl_CM022224.1_prot_KAF7064412.1_1578, lcl_CM022225.1_prot_KAF7071389.1_1717, lcl_CM022225.1_prot_KAF7071390.1_1718, lcl_CM022225.1_prot_KAF7071391.1_1719, Naga_100220g12, Naga_100034g21, Naga_100466g3, Naga_100113g7, Naga_100196g7, Naga_100268g10, Naga_100001g38, Naga_100006g36, Naga_100006g32, Potri.001G153300, Potri.003G080800, Potri.001G274100, Potri.009G068600, Potri.006G036800, Potri.016G035100, Potri.018G056200, Potri.003G120300, Potri.001G111700, Potri.003G120400, Potri.006G264200, Potri.010G170200, Potri.006G277300, Potri.018G018800, Potri.T131000, Potri.018G004100, Potri.T151600, Potri.002G057700, Potri.001G156900, Potri.018G004200, Potri.006G264250, Potri.014G057400, Potri.014G179000, Potri.006G155700